De Novo Triacylglycerol Biosynthesis TG(i-21:0/18:0/8:0) (SMP0040923, PW041827)

Organism: Homo sapiens
Category: Metabolic

Description
A triglyceride (TG, triacylglycerol, TAG, or triacylglyceride) is an ester derived from glycerol and three fatty acids. Triglycerides are the main constituents of body fat in humans and other animals, as well as vegetable fat. They are also present in the blood to enable the bidirectional transference of adipose fat and blood glucose from the liver, and are a major component of human skin oils. (Wikipedia) De novo biosynthesis of triglycerides is also known as the phosphatidic acid pathway, and it is mainly associated with the liver and adipose tissue. All membrane-localized enzymes are coloured dark green in the image. First, dihydroxyacetone phosphate (or glycerone phosphate) from glycolysis is used by the cytosolic enzyme glycerol-3-phosphate dehydrogenase [NAD(+)] to synthesize sn-glycerol 3-phosphate. Second, the mitochondrial outer membrane enzyme glycerol-3-phosphate acyltransferase esterifies an acyl-group to the sn-1 position of sn-glycerol 3-phosphate to form 1-acyl-sn-glycerol 3-phosphate (lysophosphatidic acid or LPA). The next three steps are localized to the endoplasmic reticulum membrane. The enzyme 1-acyl-sn-glycerol-3-phosphate acyltransferase converts LPA into phosphatidic acid (1,2-diacyl-sn-glycerol 3-phosphate) by esterifying an acyl-group to the sn-2 position of the glycerol backbone. Next, magnesium-dependent phosphatidate phosphatase catalyzes the conversion of phosphatidic acid into diacylglycerol. Last, the enzyme diacylglycerol O-acyltransferase synthesizes triacylglycerol from diacylglycerol and a fatty acyl-CoA.

Reactions and transport
1. NADH + Dihydroxyacetone phosphate + Hydrogen Ion => NAD + Glycerol 3-phosphate; catalysed by Glycerol-3-phosphate dehydrogenase [NAD(+)], cytoplasmic (GPD1)
2. Isoheneicosanoyl-CoA + Glycerol 3-phosphate => Coenzyme A + LPA(i-21:0/0:0); catalysed by Glycerol-3-phosphate acyltransferase 1, mitochondrial (GPAM)
3. Stearoyl-CoA + LPA(i-21:0/0:0) => Coenzyme A + PA(i-21:0/18:0); catalysed by 1-acyl-sn-glycerol-3-phosphate acyltransferase alpha (AGPAT1)
4. Water + PA(i-21:0/18:0) => DG(i-21:0/18:0/0:0) + Phosphate; catalysed by Phosphatidate phosphatase LPIN1 (LPIN1)
5. DG(i-21:0/18:0/0:0) + Octanoyl-CoA => TG(i-21:0/18:0/8:0) + Coenzyme A; catalysed by Diacylglycerol O-acyltransferase 1 (DGAT1)

Linked pathways
Glycolysis via Dihydroxyacetone phosphate

Proteins
Glycerol-3-phosphate acyltransferase 1, mitochondrial (GPAM, Q9HCL2); Glycerol-3-phosphate dehydrogenase [NAD(+)], cytoplasmic (GPD1, P21695); 1-acyl-sn-glycerol-3-phosphate acyltransferase alpha (AGPAT1, Q99943); Diacylglycerol O-acyltransferase 1 (DGAT1, O75907); Phosphatidate phosphatase LPIN1 (LPIN1, Q14693)

Metabolites
Coenzyme A; DG(i-21:0/18:0/0:0); Dihydroxyacetone phosphate; Glycerol 3-phosphate; Hydrogen Ion; Isoheneicosanoyl-CoA; LPA(i-21:0/0:0); NAD; NADH; Octanoyl-CoA; PA(i-21:0/18:0); Phosphate; Stearoyl-CoA; TG(i-21:0/18:0/8:0); Water

References
PMID 18238778, PMID 21873652, PMID 16214399, PMID 8944226, PMID 24549054, PMID 7772607, PMID 14702039, PMID 17974005